ecModel_batch (SysBioChalmers/EnzymeConstrained_humanModels): Beta oxidation of even-chain fatty acids (mitochondrial) (part 2 of 2)
Organism: Homo sapiens
311 reactions and 12 genes.

- 1.8769e-05 prot_P42765 [extracellular] + pmet_HMR_3416 [mitochondria] → 11 acetyl-CoA [mitochondria] + 9 FADH2 [mitochondria] + 10 H+ [mitochondria] + 10 NADH [mitochondria]. (No9), encoded by ACAA2.
- 2.8637e-08 prot_Q9H845 [extracellular] + pmet_HMR_3416 [mitochondria] → 11 acetyl-CoA [mitochondria] + 9 FADH2 [mitochondria] + 10 H+ [mitochondria] + 10 NADH [mitochondria]. (No10), encoded by ACAD9.
- (7Z,10Z,13Z,16Z)-docosatetraenoyl-CoA + 10 CoA + 6 FAD + 10 H2O + 10 NAD+ → pmet_HMR_3421 in the mitochondria. (arm), encoded by ACAA1 or HSD17B10 or ACADVL or HADHA or ACADM or ECHS1 or HADHB or HADH or ACAA2 or ACAD9.
- 1.8769e-05 prot_P09110 [extracellular] + pmet_HMR_3421 [mitochondria] → 11 acetyl-CoA [mitochondria] + 6 FADH2 [mitochondria] + 10 H+ [mitochondria] + 10 NADH [mitochondria]. (No1), encoded by ACAA1.
- 1.5288e-06 prot_Q99714 [extracellular] + pmet_HMR_3421 [mitochondria] → 11 acetyl-CoA [mitochondria] + 6 FADH2 [mitochondria] + 10 H+ [mitochondria] + 10 NADH [mitochondria]. (No2), encoded by HSD17B10.
- 6.825e-06 prot_P49748 [extracellular] + pmet_HMR_3421 [mitochondria] → 11 acetyl-CoA [mitochondria] + 6 FADH2 [mitochondria] + 10 H+ [mitochondria] + 10 NADH [mitochondria]. (No3), encoded by ACADVL.
- 2.3837e-06 prot_P40939 [extracellular] + pmet_HMR_3421 [mitochondria] → 11 acetyl-CoA [mitochondria] + 6 FADH2 [mitochondria] + 10 H+ [mitochondria] + 10 NADH [mitochondria]. (No4), encoded by HADHA.
- 1.4468e-05 prot_P11310 [extracellular] + pmet_HMR_3421 [mitochondria] → 11 acetyl-CoA [mitochondria] + 6 FADH2 [mitochondria] + 10 H+ [mitochondria] + 10 NADH [mitochondria]. (No5), encoded by ACADM.
- 4.9017e-08 prot_P30084 [extracellular] + pmet_HMR_3421 [mitochondria] → 11 acetyl-CoA [mitochondria] + 6 FADH2 [mitochondria] + 10 H+ [mitochondria] + 10 NADH [mitochondria]. (No6), encoded by ECHS1.
- 1.8769e-05 prot_P55084 [extracellular] + pmet_HMR_3421 [mitochondria] → 11 acetyl-CoA [mitochondria] + 6 FADH2 [mitochondria] + 10 H+ [mitochondria] + 10 NADH [mitochondria]. (No7), encoded by HADHB.
- 1.5288e-06 prot_Q16836 [extracellular] + pmet_HMR_3421 [mitochondria] → 11 acetyl-CoA [mitochondria] + 6 FADH2 [mitochondria] + 10 H+ [mitochondria] + 10 NADH [mitochondria]. (No8), encoded by HADH.
- 1.8769e-05 prot_P42765 [extracellular] + pmet_HMR_3421 [mitochondria] → 11 acetyl-CoA [mitochondria] + 6 FADH2 [mitochondria] + 10 H+ [mitochondria] + 10 NADH [mitochondria]. (No9), encoded by ACAA2.
- 2.8637e-08 prot_Q9H845 [extracellular] + pmet_HMR_3421 [mitochondria] → 11 acetyl-CoA [mitochondria] + 6 FADH2 [mitochondria] + 10 H+ [mitochondria] + 10 NADH [mitochondria]. (No10), encoded by ACAD9.
- (4Z,7Z,10Z,13Z,16Z)-docosapentaenoyl-CoA + 10 CoA + 5 FAD + 10 H2O + 10 NAD+ → pmet_HMR_3422 in the mitochondria. (arm), encoded by ACAA1 or HSD17B10 or ACADVL or HADHA or ACADM or ECHS1 or HADHB or HADH or ACAA2 or ACAD9.
- 1.8769e-05 prot_P09110 [extracellular] + pmet_HMR_3422 [mitochondria] → 11 acetyl-CoA [mitochondria] + 5 FADH2 [mitochondria] + 10 H+ [mitochondria] + 10 NADH [mitochondria]. (No1), encoded by ACAA1.
- 1.5288e-06 prot_Q99714 [extracellular] + pmet_HMR_3422 [mitochondria] → 11 acetyl-CoA [mitochondria] + 5 FADH2 [mitochondria] + 10 H+ [mitochondria] + 10 NADH [mitochondria]. (No2), encoded by HSD17B10.
- 6.825e-06 prot_P49748 [extracellular] + pmet_HMR_3422 [mitochondria] → 11 acetyl-CoA [mitochondria] + 5 FADH2 [mitochondria] + 10 H+ [mitochondria] + 10 NADH [mitochondria]. (No3), encoded by ACADVL.
- 2.3837e-06 prot_P40939 [extracellular] + pmet_HMR_3422 [mitochondria] → 11 acetyl-CoA [mitochondria] + 5 FADH2 [mitochondria] + 10 H+ [mitochondria] + 10 NADH [mitochondria]. (No4), encoded by HADHA.
- 1.4468e-05 prot_P11310 [extracellular] + pmet_HMR_3422 [mitochondria] → 11 acetyl-CoA [mitochondria] + 5 FADH2 [mitochondria] + 10 H+ [mitochondria] + 10 NADH [mitochondria]. (No5), encoded by ACADM.
- 4.9017e-08 prot_P30084 [extracellular] + pmet_HMR_3422 [mitochondria] → 11 acetyl-CoA [mitochondria] + 5 FADH2 [mitochondria] + 10 H+ [mitochondria] + 10 NADH [mitochondria]. (No6), encoded by ECHS1.
- 1.8769e-05 prot_P55084 [extracellular] + pmet_HMR_3422 [mitochondria] → 11 acetyl-CoA [mitochondria] + 5 FADH2 [mitochondria] + 10 H+ [mitochondria] + 10 NADH [mitochondria]. (No7), encoded by HADHB.
- 1.5288e-06 prot_Q16836 [extracellular] + pmet_HMR_3422 [mitochondria] → 11 acetyl-CoA [mitochondria] + 5 FADH2 [mitochondria] + 10 H+ [mitochondria] + 10 NADH [mitochondria]. (No8), encoded by HADH.
- 1.8769e-05 prot_P42765 [extracellular] + pmet_HMR_3422 [mitochondria] → 11 acetyl-CoA [mitochondria] + 5 FADH2 [mitochondria] + 10 H+ [mitochondria] + 10 NADH [mitochondria]. (No9), encoded by ACAA2.
- 2.8637e-08 prot_Q9H845 [extracellular] + pmet_HMR_3422 [mitochondria] → 11 acetyl-CoA [mitochondria] + 5 FADH2 [mitochondria] + 10 H+ [mitochondria] + 10 NADH [mitochondria]. (No10), encoded by ACAD9.
- (11Z,14Z)-eicosadienoyl-CoA + 9 CoA + 7 FAD + 9 H2O + 9 NAD+ → pmet_HMR_3423 in the mitochondria. (arm), encoded by ACAA1 or HSD17B10 or ACADVL or HADHA or ACADM or ECHS1 or HADHB or HADH or ACAA2 or ACAD9.
- 1.8769e-05 prot_P09110 [extracellular] + pmet_HMR_3423 [mitochondria] → 10 acetyl-CoA [mitochondria] + 7 FADH2 [mitochondria] + 9 H+ [mitochondria] + 9 NADH [mitochondria]. (No1), encoded by ACAA1.
- 1.3759e-06 prot_Q99714 [extracellular] + pmet_HMR_3423 [mitochondria] → 10 acetyl-CoA [mitochondria] + 7 FADH2 [mitochondria] + 9 H+ [mitochondria] + 9 NADH [mitochondria]. (No2), encoded by HSD17B10.
- 6.825e-06 prot_P49748 [extracellular] + pmet_HMR_3423 [mitochondria] → 10 acetyl-CoA [mitochondria] + 7 FADH2 [mitochondria] + 9 H+ [mitochondria] + 9 NADH [mitochondria]. (No3), encoded by ACADVL.
- 2.3837e-06 prot_P40939 [extracellular] + pmet_HMR_3423 [mitochondria] → 10 acetyl-CoA [mitochondria] + 7 FADH2 [mitochondria] + 9 H+ [mitochondria] + 9 NADH [mitochondria]. (No4), encoded by HADHA.
- 1.4468e-05 prot_P11310 [extracellular] + pmet_HMR_3423 [mitochondria] → 10 acetyl-CoA [mitochondria] + 7 FADH2 [mitochondria] + 9 H+ [mitochondria] + 9 NADH [mitochondria]. (No5), encoded by ACADM.
- 4.9017e-08 prot_P30084 [extracellular] + pmet_HMR_3423 [mitochondria] → 10 acetyl-CoA [mitochondria] + 7 FADH2 [mitochondria] + 9 H+ [mitochondria] + 9 NADH [mitochondria]. (No6), encoded by ECHS1.
- 1.8769e-05 prot_P55084 [extracellular] + pmet_HMR_3423 [mitochondria] → 10 acetyl-CoA [mitochondria] + 7 FADH2 [mitochondria] + 9 H+ [mitochondria] + 9 NADH [mitochondria]. (No7), encoded by HADHB.
- 1.3759e-06 prot_Q16836 [extracellular] + pmet_HMR_3423 [mitochondria] → 10 acetyl-CoA [mitochondria] + 7 FADH2 [mitochondria] + 9 H+ [mitochondria] + 9 NADH [mitochondria]. (No8), encoded by HADH.
- 1.8769e-05 prot_P42765 [extracellular] + pmet_HMR_3423 [mitochondria] → 10 acetyl-CoA [mitochondria] + 7 FADH2 [mitochondria] + 9 H+ [mitochondria] + 9 NADH [mitochondria]. (No9), encoded by ACAA2.
- 2.8637e-08 prot_Q9H845 [extracellular] + pmet_HMR_3423 [mitochondria] → 10 acetyl-CoA [mitochondria] + 7 FADH2 [mitochondria] + 9 H+ [mitochondria] + 9 NADH [mitochondria]. (No10), encoded by ACAD9.
- (13Z,16Z)-docosadienoyl-CoA + 10 CoA + 8 FAD + 10 H2O + 10 NAD+ → pmet_HMR_3424 in the mitochondria. (arm), encoded by ACAA1 or HSD17B10 or ACADVL or HADHA or ACADM or ECHS1 or HADHB or HADH or ACAA2 or ACAD9.
- 1.8769e-05 prot_P09110 [extracellular] + pmet_HMR_3424 [mitochondria] → 11 acetyl-CoA [mitochondria] + 8 FADH2 [mitochondria] + 10 H+ [mitochondria] + 10 NADH [mitochondria]. (No1), encoded by ACAA1.
- 1.5288e-06 prot_Q99714 [extracellular] + pmet_HMR_3424 [mitochondria] → 11 acetyl-CoA [mitochondria] + 8 FADH2 [mitochondria] + 10 H+ [mitochondria] + 10 NADH [mitochondria]. (No2), encoded by HSD17B10.
- 6.825e-06 prot_P49748 [extracellular] + pmet_HMR_3424 [mitochondria] → 11 acetyl-CoA [mitochondria] + 8 FADH2 [mitochondria] + 10 H+ [mitochondria] + 10 NADH [mitochondria]. (No3), encoded by ACADVL.
- 2.3837e-06 prot_P40939 [extracellular] + pmet_HMR_3424 [mitochondria] → 11 acetyl-CoA [mitochondria] + 8 FADH2 [mitochondria] + 10 H+ [mitochondria] + 10 NADH [mitochondria]. (No4), encoded by HADHA.
- 1.4468e-05 prot_P11310 [extracellular] + pmet_HMR_3424 [mitochondria] → 11 acetyl-CoA [mitochondria] + 8 FADH2 [mitochondria] + 10 H+ [mitochondria] + 10 NADH [mitochondria]. (No5), encoded by ACADM.
- 4.9017e-08 prot_P30084 [extracellular] + pmet_HMR_3424 [mitochondria] → 11 acetyl-CoA [mitochondria] + 8 FADH2 [mitochondria] + 10 H+ [mitochondria] + 10 NADH [mitochondria]. (No6), encoded by ECHS1.
- 1.8769e-05 prot_P55084 [extracellular] + pmet_HMR_3424 [mitochondria] → 11 acetyl-CoA [mitochondria] + 8 FADH2 [mitochondria] + 10 H+ [mitochondria] + 10 NADH [mitochondria]. (No7), encoded by HADHB.
- 1.5288e-06 prot_Q16836 [extracellular] + pmet_HMR_3424 [mitochondria] → 11 acetyl-CoA [mitochondria] + 8 FADH2 [mitochondria] + 10 H+ [mitochondria] + 10 NADH [mitochondria]. (No8), encoded by HADH.
- 1.8769e-05 prot_P42765 [extracellular] + pmet_HMR_3424 [mitochondria] → 11 acetyl-CoA [mitochondria] + 8 FADH2 [mitochondria] + 10 H+ [mitochondria] + 10 NADH [mitochondria]. (No9), encoded by ACAA2.
- 2.8637e-08 prot_Q9H845 [extracellular] + pmet_HMR_3424 [mitochondria] → 11 acetyl-CoA [mitochondria] + 8 FADH2 [mitochondria] + 10 H+ [mitochondria] + 10 NADH [mitochondria]. (No10), encoded by ACAD9.
- 10,13,16-docosatrienoyl-CoA + 10 CoA + 7 FAD + 10 H2O + 10 NAD+ → pmet_HMR_3425 in the mitochondria. (arm), encoded by ACAA1 or HSD17B10 or ACADVL or HADHA or ACADM or ECHS1 or HADHB or HADH or ACAA2 or ACAD9.
- 1.8769e-05 prot_P09110 [extracellular] + pmet_HMR_3425 [mitochondria] → 11 acetyl-CoA [mitochondria] + 7 FADH2 [mitochondria] + 10 H+ [mitochondria] + 10 NADH [mitochondria]. (No1), encoded by ACAA1.
- 1.5288e-06 prot_Q99714 [extracellular] + pmet_HMR_3425 [mitochondria] → 11 acetyl-CoA [mitochondria] + 7 FADH2 [mitochondria] + 10 H+ [mitochondria] + 10 NADH [mitochondria]. (No2), encoded by HSD17B10.
- 6.825e-06 prot_P49748 [extracellular] + pmet_HMR_3425 [mitochondria] → 11 acetyl-CoA [mitochondria] + 7 FADH2 [mitochondria] + 10 H+ [mitochondria] + 10 NADH [mitochondria]. (No3), encoded by ACADVL.
- 2.3837e-06 prot_P40939 [extracellular] + pmet_HMR_3425 [mitochondria] → 11 acetyl-CoA [mitochondria] + 7 FADH2 [mitochondria] + 10 H+ [mitochondria] + 10 NADH [mitochondria]. (No4), encoded by HADHA.
- 1.4468e-05 prot_P11310 [extracellular] + pmet_HMR_3425 [mitochondria] → 11 acetyl-CoA [mitochondria] + 7 FADH2 [mitochondria] + 10 H+ [mitochondria] + 10 NADH [mitochondria]. (No5), encoded by ACADM.
- 4.9017e-08 prot_P30084 [extracellular] + pmet_HMR_3425 [mitochondria] → 11 acetyl-CoA [mitochondria] + 7 FADH2 [mitochondria] + 10 H+ [mitochondria] + 10 NADH [mitochondria]. (No6), encoded by ECHS1.
- 1.8769e-05 prot_P55084 [extracellular] + pmet_HMR_3425 [mitochondria] → 11 acetyl-CoA [mitochondria] + 7 FADH2 [mitochondria] + 10 H+ [mitochondria] + 10 NADH [mitochondria]. (No7), encoded by HADHB.
- 1.5288e-06 prot_Q16836 [extracellular] + pmet_HMR_3425 [mitochondria] → 11 acetyl-CoA [mitochondria] + 7 FADH2 [mitochondria] + 10 H+ [mitochondria] + 10 NADH [mitochondria]. (No8), encoded by HADH.
- 1.8769e-05 prot_P42765 [extracellular] + pmet_HMR_3425 [mitochondria] → 11 acetyl-CoA [mitochondria] + 7 FADH2 [mitochondria] + 10 H+ [mitochondria] + 10 NADH [mitochondria]. (No9), encoded by ACAA2.
- 2.8637e-08 prot_Q9H845 [extracellular] + pmet_HMR_3425 [mitochondria] → 11 acetyl-CoA [mitochondria] + 7 FADH2 [mitochondria] + 10 H+ [mitochondria] + 10 NADH [mitochondria]. (No10), encoded by ACAD9.
- 8 CoA + 5 FAD + 8 H2O + linolenoyl-CoA + 8 NAD+ → pmet_HMR_3426 in the mitochondria. (arm), encoded by ACAA1 or HSD17B10 or ACADVL or HADHA or ACADM or ECHS1 or HADHB or HADH or ACAA2 or ACAD9.
- 1.8769e-05 prot_P09110 [extracellular] + pmet_HMR_3426 [mitochondria] → 9 acetyl-CoA [mitochondria] + 5 FADH2 [mitochondria] + 8 H+ [mitochondria] + 8 NADH [mitochondria]. (No1), encoded by ACAA1.
- 1.223e-06 prot_Q99714 [extracellular] + pmet_HMR_3426 [mitochondria] → 9 acetyl-CoA [mitochondria] + 5 FADH2 [mitochondria] + 8 H+ [mitochondria] + 8 NADH [mitochondria]. (No2), encoded by HSD17B10.
- 6.825e-06 prot_P49748 [extracellular] + pmet_HMR_3426 [mitochondria] → 9 acetyl-CoA [mitochondria] + 5 FADH2 [mitochondria] + 8 H+ [mitochondria] + 8 NADH [mitochondria]. (No3), encoded by ACADVL.
- 2.3837e-06 prot_P40939 [extracellular] + pmet_HMR_3426 [mitochondria] → 9 acetyl-CoA [mitochondria] + 5 FADH2 [mitochondria] + 8 H+ [mitochondria] + 8 NADH [mitochondria]. (No4), encoded by HADHA.
- 1.4468e-05 prot_P11310 [extracellular] + pmet_HMR_3426 [mitochondria] → 9 acetyl-CoA [mitochondria] + 5 FADH2 [mitochondria] + 8 H+ [mitochondria] + 8 NADH [mitochondria]. (No5), encoded by ACADM.
- 4.9017e-08 prot_P30084 [extracellular] + pmet_HMR_3426 [mitochondria] → 9 acetyl-CoA [mitochondria] + 5 FADH2 [mitochondria] + 8 H+ [mitochondria] + 8 NADH [mitochondria]. (No6), encoded by ECHS1.
- 1.8769e-05 prot_P55084 [extracellular] + pmet_HMR_3426 [mitochondria] → 9 acetyl-CoA [mitochondria] + 5 FADH2 [mitochondria] + 8 H+ [mitochondria] + 8 NADH [mitochondria]. (No7), encoded by HADHB.
- 1.223e-06 prot_Q16836 [extracellular] + pmet_HMR_3426 [mitochondria] → 9 acetyl-CoA [mitochondria] + 5 FADH2 [mitochondria] + 8 H+ [mitochondria] + 8 NADH [mitochondria]. (No8), encoded by HADH.
- 1.8769e-05 prot_P42765 [extracellular] + pmet_HMR_3426 [mitochondria] → 9 acetyl-CoA [mitochondria] + 5 FADH2 [mitochondria] + 8 H+ [mitochondria] + 8 NADH [mitochondria]. (No9), encoded by ACAA2.
- 2.8637e-08 prot_Q9H845 [extracellular] + pmet_HMR_3426 [mitochondria] → 9 acetyl-CoA [mitochondria] + 5 FADH2 [mitochondria] + 8 H+ [mitochondria] + 8 NADH [mitochondria]. (No10), encoded by ACAD9.
- (6Z,9Z,12Z,15Z)-octadecatetraenoyl-CoA + 8 CoA + 4 FAD + 8 H2O + 8 NAD+ → pmet_HMR_9719 in the mitochondria. (arm), encoded by ACAA1 or HSD17B10 or ACADVL or HADHA or ACADM or ECHS1 or HADHB or HADH or ACAA2 or ACAD9.
- 1.8769e-05 prot_P09110 [extracellular] + pmet_HMR_9719 [mitochondria] → 9 acetyl-CoA [mitochondria] + 4 FADH2 [mitochondria] + 8 H+ [mitochondria] + 8 NADH [mitochondria]. (No1), encoded by ACAA1.
- 1.223e-06 prot_Q99714 [extracellular] + pmet_HMR_9719 [mitochondria] → 9 acetyl-CoA [mitochondria] + 4 FADH2 [mitochondria] + 8 H+ [mitochondria] + 8 NADH [mitochondria]. (No2), encoded by HSD17B10.
- 6.825e-06 prot_P49748 [extracellular] + pmet_HMR_9719 [mitochondria] → 9 acetyl-CoA [mitochondria] + 4 FADH2 [mitochondria] + 8 H+ [mitochondria] + 8 NADH [mitochondria]. (No3), encoded by ACADVL.
- 2.3837e-06 prot_P40939 [extracellular] + pmet_HMR_9719 [mitochondria] → 9 acetyl-CoA [mitochondria] + 4 FADH2 [mitochondria] + 8 H+ [mitochondria] + 8 NADH [mitochondria]. (No4), encoded by HADHA.
- 1.4468e-05 prot_P11310 [extracellular] + pmet_HMR_9719 [mitochondria] → 9 acetyl-CoA [mitochondria] + 4 FADH2 [mitochondria] + 8 H+ [mitochondria] + 8 NADH [mitochondria]. (No5), encoded by ACADM.
- 4.9017e-08 prot_P30084 [extracellular] + pmet_HMR_9719 [mitochondria] → 9 acetyl-CoA [mitochondria] + 4 FADH2 [mitochondria] + 8 H+ [mitochondria] + 8 NADH [mitochondria]. (No6), encoded by ECHS1.
- 1.8769e-05 prot_P55084 [extracellular] + pmet_HMR_9719 [mitochondria] → 9 acetyl-CoA [mitochondria] + 4 FADH2 [mitochondria] + 8 H+ [mitochondria] + 8 NADH [mitochondria]. (No7), encoded by HADHB.
- 1.223e-06 prot_Q16836 [extracellular] + pmet_HMR_9719 [mitochondria] → 9 acetyl-CoA [mitochondria] + 4 FADH2 [mitochondria] + 8 H+ [mitochondria] + 8 NADH [mitochondria]. (No8), encoded by HADH.
- 1.8769e-05 prot_P42765 [extracellular] + pmet_HMR_9719 [mitochondria] → 9 acetyl-CoA [mitochondria] + 4 FADH2 [mitochondria] + 8 H+ [mitochondria] + 8 NADH [mitochondria]. (No9), encoded by ACAA2.
- 2.8637e-08 prot_Q9H845 [extracellular] + pmet_HMR_9719 [mitochondria] → 9 acetyl-CoA [mitochondria] + 4 FADH2 [mitochondria] + 8 H+ [mitochondria] + 8 NADH [mitochondria]. (No10), encoded by ACAD9.
- (8Z,11Z,14Z,17Z)-eicosatetraenoyl-CoA + 9 CoA + 5 FAD + 9 H2O + 9 NAD+ → pmet_HMR_3427 in the mitochondria. (arm), encoded by ACAA1 or HSD17B10 or ACADVL or HADHA or ACADM or ECHS1 or HADHB or HADH or ACAA2 or ACAD9.
- 1.8769e-05 prot_P09110 [extracellular] + pmet_HMR_3427 [mitochondria] → 10 acetyl-CoA [mitochondria] + 5 FADH2 [mitochondria] + 9 H+ [mitochondria] + 9 NADH [mitochondria]. (No1), encoded by ACAA1.
- 1.3759e-06 prot_Q99714 [extracellular] + pmet_HMR_3427 [mitochondria] → 10 acetyl-CoA [mitochondria] + 5 FADH2 [mitochondria] + 9 H+ [mitochondria] + 9 NADH [mitochondria]. (No2), encoded by HSD17B10.
- 6.825e-06 prot_P49748 [extracellular] + pmet_HMR_3427 [mitochondria] → 10 acetyl-CoA [mitochondria] + 5 FADH2 [mitochondria] + 9 H+ [mitochondria] + 9 NADH [mitochondria]. (No3), encoded by ACADVL.
- 2.3837e-06 prot_P40939 [extracellular] + pmet_HMR_3427 [mitochondria] → 10 acetyl-CoA [mitochondria] + 5 FADH2 [mitochondria] + 9 H+ [mitochondria] + 9 NADH [mitochondria]. (No4), encoded by HADHA.
- 1.4468e-05 prot_P11310 [extracellular] + pmet_HMR_3427 [mitochondria] → 10 acetyl-CoA [mitochondria] + 5 FADH2 [mitochondria] + 9 H+ [mitochondria] + 9 NADH [mitochondria]. (No5), encoded by ACADM.
- 4.9017e-08 prot_P30084 [extracellular] + pmet_HMR_3427 [mitochondria] → 10 acetyl-CoA [mitochondria] + 5 FADH2 [mitochondria] + 9 H+ [mitochondria] + 9 NADH [mitochondria]. (No6), encoded by ECHS1.
- 1.8769e-05 prot_P55084 [extracellular] + pmet_HMR_3427 [mitochondria] → 10 acetyl-CoA [mitochondria] + 5 FADH2 [mitochondria] + 9 H+ [mitochondria] + 9 NADH [mitochondria]. (No7), encoded by HADHB.
- 1.3759e-06 prot_Q16836 [extracellular] + pmet_HMR_3427 [mitochondria] → 10 acetyl-CoA [mitochondria] + 5 FADH2 [mitochondria] + 9 H+ [mitochondria] + 9 NADH [mitochondria]. (No8), encoded by HADH.
- 1.8769e-05 prot_P42765 [extracellular] + pmet_HMR_3427 [mitochondria] → 10 acetyl-CoA [mitochondria] + 5 FADH2 [mitochondria] + 9 H+ [mitochondria] + 9 NADH [mitochondria]. (No9), encoded by ACAA2.
- 2.8637e-08 prot_Q9H845 [extracellular] + pmet_HMR_3427 [mitochondria] → 10 acetyl-CoA [mitochondria] + 5 FADH2 [mitochondria] + 9 H+ [mitochondria] + 9 NADH [mitochondria]. (No10), encoded by ACAD9.
- (5Z,8Z,11Z,14Z,17Z)-eicosapentaenoyl-CoA + 9 CoA + 4 FAD + 9 H2O + 9 NAD+ → pmet_HMR_3428 in the mitochondria. (arm), encoded by ACAA1 or HSD17B10 or ACADVL or HADHA or ACADM or ECHS1 or HADHB or HADH or ACAA2 or ACAD9.
- 1.8769e-05 prot_P09110 [extracellular] + pmet_HMR_3428 [mitochondria] → 10 acetyl-CoA [mitochondria] + 4 FADH2 [mitochondria] + 9 H+ [mitochondria] + 9 NADH [mitochondria]. (No1), encoded by ACAA1.
- 1.3759e-06 prot_Q99714 [extracellular] + pmet_HMR_3428 [mitochondria] → 10 acetyl-CoA [mitochondria] + 4 FADH2 [mitochondria] + 9 H+ [mitochondria] + 9 NADH [mitochondria]. (No2), encoded by HSD17B10.
- 6.825e-06 prot_P49748 [extracellular] + pmet_HMR_3428 [mitochondria] → 10 acetyl-CoA [mitochondria] + 4 FADH2 [mitochondria] + 9 H+ [mitochondria] + 9 NADH [mitochondria]. (No3), encoded by ACADVL.
- 2.3837e-06 prot_P40939 [extracellular] + pmet_HMR_3428 [mitochondria] → 10 acetyl-CoA [mitochondria] + 4 FADH2 [mitochondria] + 9 H+ [mitochondria] + 9 NADH [mitochondria]. (No4), encoded by HADHA.
- 1.4468e-05 prot_P11310 [extracellular] + pmet_HMR_3428 [mitochondria] → 10 acetyl-CoA [mitochondria] + 4 FADH2 [mitochondria] + 9 H+ [mitochondria] + 9 NADH [mitochondria]. (No5), encoded by ACADM.
- 4.9017e-08 prot_P30084 [extracellular] + pmet_HMR_3428 [mitochondria] → 10 acetyl-CoA [mitochondria] + 4 FADH2 [mitochondria] + 9 H+ [mitochondria] + 9 NADH [mitochondria]. (No6), encoded by ECHS1.
- 1.8769e-05 prot_P55084 [extracellular] + pmet_HMR_3428 [mitochondria] → 10 acetyl-CoA [mitochondria] + 4 FADH2 [mitochondria] + 9 H+ [mitochondria] + 9 NADH [mitochondria]. (No7), encoded by HADHB.
- 1.3759e-06 prot_Q16836 [extracellular] + pmet_HMR_3428 [mitochondria] → 10 acetyl-CoA [mitochondria] + 4 FADH2 [mitochondria] + 9 H+ [mitochondria] + 9 NADH [mitochondria]. (No8), encoded by HADH.
- 1.8769e-05 prot_P42765 [extracellular] + pmet_HMR_3428 [mitochondria] → 10 acetyl-CoA [mitochondria] + 4 FADH2 [mitochondria] + 9 H+ [mitochondria] + 9 NADH [mitochondria]. (No9), encoded by ACAA2.
- 2.8637e-08 prot_Q9H845 [extracellular] + pmet_HMR_3428 [mitochondria] → 10 acetyl-CoA [mitochondria] + 4 FADH2 [mitochondria] + 9 H+ [mitochondria] + 9 NADH [mitochondria]. (No10), encoded by ACAD9.
- (7Z,10Z,13Z,16Z,19Z)-docosapentaenoyl-CoA + 10 CoA + 5 FAD + 10 H2O + 10 NAD+ → pmet_HMR_3429 in the mitochondria. (arm), encoded by ACAA1 or HSD17B10 or ACADVL or HADHA or ACADM or ECHS1 or HADHB or HADH or ACAA2 or ACAD9.
- 1.8769e-05 prot_P09110 [extracellular] + pmet_HMR_3429 [mitochondria] → 11 acetyl-CoA [mitochondria] + 5 FADH2 [mitochondria] + 10 H+ [mitochondria] + 10 NADH [mitochondria]. (No1), encoded by ACAA1.
- 1.5288e-06 prot_Q99714 [extracellular] + pmet_HMR_3429 [mitochondria] → 11 acetyl-CoA [mitochondria] + 5 FADH2 [mitochondria] + 10 H+ [mitochondria] + 10 NADH [mitochondria]. (No2), encoded by HSD17B10.
- 6.825e-06 prot_P49748 [extracellular] + pmet_HMR_3429 [mitochondria] → 11 acetyl-CoA [mitochondria] + 5 FADH2 [mitochondria] + 10 H+ [mitochondria] + 10 NADH [mitochondria]. (No3), encoded by ACADVL.
- 2.3837e-06 prot_P40939 [extracellular] + pmet_HMR_3429 [mitochondria] → 11 acetyl-CoA [mitochondria] + 5 FADH2 [mitochondria] + 10 H+ [mitochondria] + 10 NADH [mitochondria]. (No4), encoded by HADHA.
- 1.4468e-05 prot_P11310 [extracellular] + pmet_HMR_3429 [mitochondria] → 11 acetyl-CoA [mitochondria] + 5 FADH2 [mitochondria] + 10 H+ [mitochondria] + 10 NADH [mitochondria]. (No5), encoded by ACADM.
- 4.9017e-08 prot_P30084 [extracellular] + pmet_HMR_3429 [mitochondria] → 11 acetyl-CoA [mitochondria] + 5 FADH2 [mitochondria] + 10 H+ [mitochondria] + 10 NADH [mitochondria]. (No6), encoded by ECHS1.
- 1.8769e-05 prot_P55084 [extracellular] + pmet_HMR_3429 [mitochondria] → 11 acetyl-CoA [mitochondria] + 5 FADH2 [mitochondria] + 10 H+ [mitochondria] + 10 NADH [mitochondria]. (No7), encoded by HADHB.
- 1.5288e-06 prot_Q16836 [extracellular] + pmet_HMR_3429 [mitochondria] → 11 acetyl-CoA [mitochondria] + 5 FADH2 [mitochondria] + 10 H+ [mitochondria] + 10 NADH [mitochondria]. (No8), encoded by HADH.
- 1.8769e-05 prot_P42765 [extracellular] + pmet_HMR_3429 [mitochondria] → 11 acetyl-CoA [mitochondria] + 5 FADH2 [mitochondria] + 10 H+ [mitochondria] + 10 NADH [mitochondria]. (No9), encoded by ACAA2.
- 2.8637e-08 prot_Q9H845 [extracellular] + pmet_HMR_3429 [mitochondria] → 11 acetyl-CoA [mitochondria] + 5 FADH2 [mitochondria] + 10 H+ [mitochondria] + 10 NADH [mitochondria]. (No10), encoded by ACAD9.
- (4Z,7Z,10Z,13Z,16Z,19Z)-docosahexaenoyl-CoA + 10 CoA + 4 FAD + 10 H2O + 10 NAD+ → pmet_HMR_3430 in the mitochondria. (arm), encoded by ACAA1 or HSD17B10 or ACADVL or HADHA or ACADM or ECHS1 or HADHB or HADH or ACAA2 or ACAD9.
- 1.8769e-05 prot_P09110 [extracellular] + pmet_HMR_3430 [mitochondria] → 11 acetyl-CoA [mitochondria] + 4 FADH2 [mitochondria] + 10 H+ [mitochondria] + 10 NADH [mitochondria]. (No1), encoded by ACAA1.
- 1.5288e-06 prot_Q99714 [extracellular] + pmet_HMR_3430 [mitochondria] → 11 acetyl-CoA [mitochondria] + 4 FADH2 [mitochondria] + 10 H+ [mitochondria] + 10 NADH [mitochondria]. (No2), encoded by HSD17B10.
- 6.825e-06 prot_P49748 [extracellular] + pmet_HMR_3430 [mitochondria] → 11 acetyl-CoA [mitochondria] + 4 FADH2 [mitochondria] + 10 H+ [mitochondria] + 10 NADH [mitochondria]. (No3), encoded by ACADVL.
- 2.3837e-06 prot_P40939 [extracellular] + pmet_HMR_3430 [mitochondria] → 11 acetyl-CoA [mitochondria] + 4 FADH2 [mitochondria] + 10 H+ [mitochondria] + 10 NADH [mitochondria]. (No4), encoded by HADHA.
- 1.4468e-05 prot_P11310 [extracellular] + pmet_HMR_3430 [mitochondria] → 11 acetyl-CoA [mitochondria] + 4 FADH2 [mitochondria] + 10 H+ [mitochondria] + 10 NADH [mitochondria]. (No5), encoded by ACADM.
- 4.9017e-08 prot_P30084 [extracellular] + pmet_HMR_3430 [mitochondria] → 11 acetyl-CoA [mitochondria] + 4 FADH2 [mitochondria] + 10 H+ [mitochondria] + 10 NADH [mitochondria]. (No6), encoded by ECHS1.
- 1.8769e-05 prot_P55084 [extracellular] + pmet_HMR_3430 [mitochondria] → 11 acetyl-CoA [mitochondria] + 4 FADH2 [mitochondria] + 10 H+ [mitochondria] + 10 NADH [mitochondria]. (No7), encoded by HADHB.
- 1.5288e-06 prot_Q16836 [extracellular] + pmet_HMR_3430 [mitochondria] → 11 acetyl-CoA [mitochondria] + 4 FADH2 [mitochondria] + 10 H+ [mitochondria] + 10 NADH [mitochondria]. (No8), encoded by HADH.
- 1.8769e-05 prot_P42765 [extracellular] + pmet_HMR_3430 [mitochondria] → 11 acetyl-CoA [mitochondria] + 4 FADH2 [mitochondria] + 10 H+ [mitochondria] + 10 NADH [mitochondria]. (No9), encoded by ACAA2.
- 2.8637e-08 prot_Q9H845 [extracellular] + pmet_HMR_3430 [mitochondria] → 11 acetyl-CoA [mitochondria] + 4 FADH2 [mitochondria] + 10 H+ [mitochondria] + 10 NADH [mitochondria]. (No10), encoded by ACAD9.
- (11Z,14Z,17Z)-eicosatrienoyl-CoA + 9 CoA + 6 FAD + 9 H2O + 9 NAD+ → pmet_HMR_3431 in the mitochondria. (arm), encoded by ACAA1 or HSD17B10 or ACADVL or HADHA or ACADM or ECHS1 or HADHB or HADH or ACAA2 or ACAD9.
- 1.8769e-05 prot_P09110 [extracellular] + pmet_HMR_3431 [mitochondria] → 10 acetyl-CoA [mitochondria] + 6 FADH2 [mitochondria] + 9 H+ [mitochondria] + 9 NADH [mitochondria]. (No1), encoded by ACAA1.
- 1.3759e-06 prot_Q99714 [extracellular] + pmet_HMR_3431 [mitochondria] → 10 acetyl-CoA [mitochondria] + 6 FADH2 [mitochondria] + 9 H+ [mitochondria] + 9 NADH [mitochondria]. (No2), encoded by HSD17B10.
- 6.825e-06 prot_P49748 [extracellular] + pmet_HMR_3431 [mitochondria] → 10 acetyl-CoA [mitochondria] + 6 FADH2 [mitochondria] + 9 H+ [mitochondria] + 9 NADH [mitochondria]. (No3), encoded by ACADVL.
- 2.3837e-06 prot_P40939 [extracellular] + pmet_HMR_3431 [mitochondria] → 10 acetyl-CoA [mitochondria] + 6 FADH2 [mitochondria] + 9 H+ [mitochondria] + 9 NADH [mitochondria]. (No4), encoded by HADHA.
- 1.4468e-05 prot_P11310 [extracellular] + pmet_HMR_3431 [mitochondria] → 10 acetyl-CoA [mitochondria] + 6 FADH2 [mitochondria] + 9 H+ [mitochondria] + 9 NADH [mitochondria]. (No5), encoded by ACADM.
- 4.9017e-08 prot_P30084 [extracellular] + pmet_HMR_3431 [mitochondria] → 10 acetyl-CoA [mitochondria] + 6 FADH2 [mitochondria] + 9 H+ [mitochondria] + 9 NADH [mitochondria]. (No6), encoded by ECHS1.
- 1.8769e-05 prot_P55084 [extracellular] + pmet_HMR_3431 [mitochondria] → 10 acetyl-CoA [mitochondria] + 6 FADH2 [mitochondria] + 9 H+ [mitochondria] + 9 NADH [mitochondria]. (No7), encoded by HADHB.
- 1.3759e-06 prot_Q16836 [extracellular] + pmet_HMR_3431 [mitochondria] → 10 acetyl-CoA [mitochondria] + 6 FADH2 [mitochondria] + 9 H+ [mitochondria] + 9 NADH [mitochondria]. (No8), encoded by HADH.
- 1.8769e-05 prot_P42765 [extracellular] + pmet_HMR_3431 [mitochondria] → 10 acetyl-CoA [mitochondria] + 6 FADH2 [mitochondria] + 9 H+ [mitochondria] + 9 NADH [mitochondria]. (No9), encoded by ACAA2.
- 2.8637e-08 prot_Q9H845 [extracellular] + pmet_HMR_3431 [mitochondria] → 10 acetyl-CoA [mitochondria] + 6 FADH2 [mitochondria] + 9 H+ [mitochondria] + 9 NADH [mitochondria]. (No10), encoded by ACAD9.
- 13,16,19-docosatrienoyl-CoA + 10 CoA + 7 FAD + 10 H2O + 10 NAD+ → pmet_HMR_3432 in the mitochondria. (arm), encoded by ACAA1 or HSD17B10 or ACADVL or HADHA or ACADM or ECHS1 or HADHB or HADH or ACAA2 or ACAD9.
- 1.8769e-05 prot_P09110 [extracellular] + pmet_HMR_3432 [mitochondria] → 11 acetyl-CoA [mitochondria] + 7 FADH2 [mitochondria] + 10 H+ [mitochondria] + 10 NADH [mitochondria]. (No1), encoded by ACAA1.
- 1.5288e-06 prot_Q99714 [extracellular] + pmet_HMR_3432 [mitochondria] → 11 acetyl-CoA [mitochondria] + 7 FADH2 [mitochondria] + 10 H+ [mitochondria] + 10 NADH [mitochondria]. (No2), encoded by HSD17B10.
- 6.825e-06 prot_P49748 [extracellular] + pmet_HMR_3432 [mitochondria] → 11 acetyl-CoA [mitochondria] + 7 FADH2 [mitochondria] + 10 H+ [mitochondria] + 10 NADH [mitochondria]. (No3), encoded by ACADVL.
- 2.3837e-06 prot_P40939 [extracellular] + pmet_HMR_3432 [mitochondria] → 11 acetyl-CoA [mitochondria] + 7 FADH2 [mitochondria] + 10 H+ [mitochondria] + 10 NADH [mitochondria]. (No4), encoded by HADHA.
- 1.4468e-05 prot_P11310 [extracellular] + pmet_HMR_3432 [mitochondria] → 11 acetyl-CoA [mitochondria] + 7 FADH2 [mitochondria] + 10 H+ [mitochondria] + 10 NADH [mitochondria]. (No5), encoded by ACADM.
- 4.9017e-08 prot_P30084 [extracellular] + pmet_HMR_3432 [mitochondria] → 11 acetyl-CoA [mitochondria] + 7 FADH2 [mitochondria] + 10 H+ [mitochondria] + 10 NADH [mitochondria]. (No6), encoded by ECHS1.
- 1.8769e-05 prot_P55084 [extracellular] + pmet_HMR_3432 [mitochondria] → 11 acetyl-CoA [mitochondria] + 7 FADH2 [mitochondria] + 10 H+ [mitochondria] + 10 NADH [mitochondria]. (No7), encoded by HADHB.
- 1.5288e-06 prot_Q16836 [extracellular] + pmet_HMR_3432 [mitochondria] → 11 acetyl-CoA [mitochondria] + 7 FADH2 [mitochondria] + 10 H+ [mitochondria] + 10 NADH [mitochondria]. (No8), encoded by HADH.
- 1.8769e-05 prot_P42765 [extracellular] + pmet_HMR_3432 [mitochondria] → 11 acetyl-CoA [mitochondria] + 7 FADH2 [mitochondria] + 10 H+ [mitochondria] + 10 NADH [mitochondria]. (No9), encoded by ACAA2.
- 2.8637e-08 prot_Q9H845 [extracellular] + pmet_HMR_3432 [mitochondria] → 11 acetyl-CoA [mitochondria] + 7 FADH2 [mitochondria] + 10 H+ [mitochondria] + 10 NADH [mitochondria]. (No10), encoded by ACAD9.
- 10,13,16,19-docosatetraenoyl-CoA + 10 CoA + 6 FAD + 10 H2O + 10 NAD+ → pmet_HMR_3433 in the mitochondria. (arm), encoded by ACAA1 or HSD17B10 or ACADVL or HADHA or ACADM or ECHS1 or HADHB or HADH or ACAA2 or ACAD9.
- 1.8769e-05 prot_P09110 [extracellular] + pmet_HMR_3433 [mitochondria] → 11 acetyl-CoA [mitochondria] + 6 FADH2 [mitochondria] + 10 H+ [mitochondria] + 10 NADH [mitochondria]. (No1), encoded by ACAA1.
- 1.5288e-06 prot_Q99714 [extracellular] + pmet_HMR_3433 [mitochondria] → 11 acetyl-CoA [mitochondria] + 6 FADH2 [mitochondria] + 10 H+ [mitochondria] + 10 NADH [mitochondria]. (No2), encoded by HSD17B10.
- 6.825e-06 prot_P49748 [extracellular] + pmet_HMR_3433 [mitochondria] → 11 acetyl-CoA [mitochondria] + 6 FADH2 [mitochondria] + 10 H+ [mitochondria] + 10 NADH [mitochondria]. (No3), encoded by ACADVL.
- 2.3837e-06 prot_P40939 [extracellular] + pmet_HMR_3433 [mitochondria] → 11 acetyl-CoA [mitochondria] + 6 FADH2 [mitochondria] + 10 H+ [mitochondria] + 10 NADH [mitochondria]. (No4), encoded by HADHA.
- 1.4468e-05 prot_P11310 [extracellular] + pmet_HMR_3433 [mitochondria] → 11 acetyl-CoA [mitochondria] + 6 FADH2 [mitochondria] + 10 H+ [mitochondria] + 10 NADH [mitochondria]. (No5), encoded by ACADM.
- 4.9017e-08 prot_P30084 [extracellular] + pmet_HMR_3433 [mitochondria] → 11 acetyl-CoA [mitochondria] + 6 FADH2 [mitochondria] + 10 H+ [mitochondria] + 10 NADH [mitochondria]. (No6), encoded by ECHS1.
- 1.8769e-05 prot_P55084 [extracellular] + pmet_HMR_3433 [mitochondria] → 11 acetyl-CoA [mitochondria] + 6 FADH2 [mitochondria] + 10 H+ [mitochondria] + 10 NADH [mitochondria]. (No7), encoded by HADHB.
- 1.5288e-06 prot_Q16836 [extracellular] + pmet_HMR_3433 [mitochondria] → 11 acetyl-CoA [mitochondria] + 6 FADH2 [mitochondria] + 10 H+ [mitochondria] + 10 NADH [mitochondria]. (No8), encoded by HADH.
- 1.8769e-05 prot_P42765 [extracellular] + pmet_HMR_3433 [mitochondria] → 11 acetyl-CoA [mitochondria] + 6 FADH2 [mitochondria] + 10 H+ [mitochondria] + 10 NADH [mitochondria]. (No9), encoded by ACAA2.
- 2.8637e-08 prot_Q9H845 [extracellular] + pmet_HMR_3433 [mitochondria] → 11 acetyl-CoA [mitochondria] + 6 FADH2 [mitochondria] + 10 H+ [mitochondria] + 10 NADH [mitochondria]. (No10), encoded by ACAD9.